KBase model GCF_000521565.1: Thiamine metabolism
Organism: Buchnera aphidicola str. G002 (Myzus persicae)
5 reactions and 2 genes.
The model file names no subsystems; reactions are grouped by the subsystem or pathway that their identifiers have in BiGG, VMH, KEGG or MetaCyc, so a group may be only a fragment of its pathway.

1. 1-Deoxy-D-xylulose-5-phosphate pyruvate-lyase (carboxylating), EC 2.2.1.7
   Pyruvate + H+ + Glyceraldehyde3-phosphate → CO2 + 1-deoxy-D-xylulose5-phosphate  (cytosol)
   Genes: BUMPG002_RS02360
   KEGG R05636

2. ATP:4-amino-5-hydroxymethyl-2-methylpyrimidine 5-phosphotransferase, EC 2.7.1.49
   ATP + Toxopyrimidine → ADP + H+ + 4-Amino-5-phosphomethyl-2-methylpyrimidine  (cytosol)
   KEGG R03471

3. ATP:4-amino-2-methyl-5-phosphomethylpyrimidine phosphotransferase, EC 2.7.4.7
   ATP + H+ + 4-Amino-5-phosphomethyl-2-methylpyrimidine → ADP + 4-Amino-2-methyl-5-diphosphomethylpyrimidine  (cytosol)
   KEGG R04509

4. 2-methyl-4-amino-5-hydroxymethylpyrimidine-diphosphate:4-methyl-5-(2-phosphoethyl)-thiazole 2-methyl-4-aminopyridine-5-methenyltransferase, EC 2.5.1.3
   4-Methyl-5--2-phosphoethyl-thiazole + 4-Amino-2-methyl-5-diphosphomethylpyrimidine → PPi + Thiamine phosphate  (cytosol)
   KEGG R03223

5. ATP:thiamin-phosphate phosphotransferase, EC 2.7.4.16
   ATP + H+ + Thiamine phosphate ⇌ ADP + TPP  (cytosol)
   Genes: BUMPG002_RS02340
   KEGG R00617

Genes: BUMPG002_RS02360, BUMPG002_RS02340